# Pentose phosphate pathway - Escherichia coli O157:H7 Xuzhou21 (EHEC)
KEGG pathway elx00030
Organism: Escherichia coli O157:H7 Xuzhou21 (EHEC) (Prokaryotes > Bacteria > Enterobacteria > Escherichia)
The steps and any description are KEGG's general ones. This genome's genes are matched to them by orthology.
Class: Metabolism > Carbohydrate metabolism

The pentose phosphate pathway is a process of glucose turnover that produces NADPH as reducing equivalents and pentoses as essential parts of nucleotides. There are two different phases in the pathway. One is irreversible oxidative phase in which glucose-6P is converted to ribulose-5P by oxidative decarboxylation, and NADPH is generated. The other is reversible non-oxidative phase in which phosphorylated sugars are interconverted to generate xylulose-5P, ribulose-5P, and ribose-5P. Phosphoribosyl pyrophosphate (PRPP) formed from ribose-5P is an activated compound used in the biosynthesis of histidine and purine/pyrimidine nucleotides. This pathway map also shows the Entner-Doudoroff pathway where 6-P-gluconate is dehydrated and then cleaved into pyruvate and glyceraldehyde-3P.

Pentose phosphate pathway, oxidative phase, glucose-6P => ribulose-5P (module M00006, complete in this genome):
Step 1: beta-D-Glucose 6-phosphate => D-Glucono-1,5-lactone 6-phosphate. beta-D-Glucose 6-phosphate + NADP+ <=> D-Glucono-1,5-lactone 6-phosphate + NADPH + H+ (R02736, EC 1.1.1.363, 1.1.1.49). Catalysed by glucose-6-phosphate 1-dehydrogenase: CDCO157_2397. Alternatively: beta-D-Glucose 6-phosphate + NAD+ <=> D-Glucono-1,5-lactone 6-phosphate + NADH + H+ (R10907, EC 1.1.1.363). Catalysed by glucose-6-phosphate 1-dehydrogenase: CDCO157_2397.
Step 2: D-Glucono-1,5-lactone 6-phosphate => 6-Phospho-D-gluconate. D-Glucono-1,5-lactone 6-phosphate + H2O <=> 6-Phospho-D-gluconate (R02035, EC 3.1.1.31). Catalysed by 6-phosphogluconolactonase: CDCO157_0775.
Step 3: 6-Phospho-D-gluconate => D-Ribulose 5-phosphate. 6-Phospho-D-gluconate + NADP+ <=> D-Ribulose 5-phosphate + CO2 + NADPH + H+ (R01528, EC 1.1.1.44). Catalysed by 6-phosphogluconate dehydrogenase: CDCO157_2612. Alternatively: 6-Phospho-D-gluconate + NAD+ <=> D-Ribulose 5-phosphate + CO2 + NADH + H+ (R10221, EC 1.1.1.343). Catalysed by 6-phosphogluconate dehydrogenase: CDCO157_2612.

Entner-Doudoroff pathway, glucose-6P => glyceraldehyde-3P + pyruvate (module M00008, complete in this genome):
Step 1: beta-D-Glucose 6-phosphate => D-Glucono-1,5-lactone 6-phosphate. Reaction R02736 (CDCO157_2397), as in step 1 of module M00006.
Step 2: D-Glucono-1,5-lactone 6-phosphate => 6-Phospho-D-gluconate. Reaction R02035 (CDCO157_0775), as in step 2 of module M00006.
Step 3: 6-Phospho-D-gluconate => 2-Dehydro-3-deoxy-6-phospho-D-gluconate. 6-Phospho-D-gluconate <=> 2-Dehydro-3-deoxy-6-phospho-D-gluconate + H2O (R02036, EC 4.2.1.12). Catalysed by phosphogluconate dehydratase: CDCO157_2396.
Step 4: 2-Dehydro-3-deoxy-6-phospho-D-gluconate <=> D-Glyceraldehyde 3-phosphate + Pyruvate (R05605, EC 4.1.2.14). Catalysed by 2-dehydro-3-deoxyphosphogluconate aldolase / (4S)-4-hydroxy-2-oxoglutarate aldolase: CDCO157_2395.

Pentose phosphate pathway, non-oxidative phase, fructose-6P => ribose-5P (module M00007, complete in this genome):
Step 1: D-Fructose 6-phosphate + D-Glyceraldehyde 3-phosphate <=> D-Erythrose 4-phosphate + D-Xylulose 5-phosphate (R01067, EC 2.2.1.1). Catalysed by transketolase: CDCO157_3092, CDCO157_3561.
Step 2: D-Erythrose 4-phosphate + D-Fructose 6-phosphate <=> Sedoheptulose 7-phosphate + D-Glyceraldehyde 3-phosphate. Reaction R08575. No gene is listed for this step.
Step 3: Sedoheptulose 7-phosphate + D-Glyceraldehyde 3-phosphate <=> D-Ribose 5-phosphate + D-Xylulose 5-phosphate (R01641, EC 2.2.1.1). Catalysed by transketolase: CDCO157_3092, CDCO157_3561.
Step 4: D-Xylulose 5-phosphate <=> D-Ribulose 5-phosphate. D-Ribulose 5-phosphate <=> D-Xylulose 5-phosphate (R01529, EC 5.1.3.1). Catalysed by ribulose-phosphate 3-epimerase: CDCO157_3969.
Step 5: D-Ribulose 5-phosphate <=> D-Ribose 5-phosphate. Reaction R01056. No gene is listed for this step.

Pentose phosphate pathway (Pentose phosphate cycle) (module M00004, partly present):
Step 1: beta-D-Glucose 6-phosphate => D-Glucono-1,5-lactone 6-phosphate. Reaction R02736 (CDCO157_2397), as in step 1 of module M00006. Alternatively: Reaction R10907 (CDCO157_2397), as in step 1 of module M00006.
Step 2: D-Glucono-1,5-lactone 6-phosphate => 6-Phospho-D-gluconate. Reaction R02035 (CDCO157_0775), as in step 2 of module M00006.
Step 3: 6-Phospho-D-gluconate => D-Ribulose 5-phosphate. Reaction R01528 (CDCO157_2612), as in step 3 of module M00006. Alternatively: Reaction R10221 (CDCO157_2612), as in step 3 of module M00006.
Step 4: D-Ribulose 5-phosphate <=> D-Xylulose 5-phosphate. Reaction R01529 (CDCO157_3969), as in step 4 of module M00007.
Step 5: From the product of step 3: D-Ribulose 5-phosphate <=> D-Ribose 5-phosphate. Reaction R01056. No gene is listed for this step.
Step 6: D-Ribose 5-phosphate + D-Xylulose 5-phosphate <=> Sedoheptulose 7-phosphate + D-Glyceraldehyde 3-phosphate. Reaction R01641 (CDCO157_3092, CDCO157_3561), as in step 3 of module M00007.
Step 7: Sedoheptulose 7-phosphate + D-Glyceraldehyde 3-phosphate <=> D-Erythrose 4-phosphate + D-Fructose 6-phosphate. Reaction R08575. No gene is listed for this step.
Step 8: D-Erythrose 4-phosphate + D-Xylulose 5-phosphate <=> D-Fructose 6-phosphate + D-Glyceraldehyde 3-phosphate. Reaction R01067 (CDCO157_3092, CDCO157_3561), as in step 1 of module M00007.
Step 9: D-Fructose 6-phosphate <=> alpha-D-Glucose 6-phosphate. alpha-D-Glucose 6-phosphate <=> D-Fructose 6-phosphate (R13199, EC 5.3.1.9). Catalysed by glucose-6-phosphate isomerase: pgi (CDCO157_4691).
Step 10: alpha-D-Glucose 6-phosphate <=> beta-D-Glucose 6-phosphate (R02739, EC 5.3.1.9). Catalysed by glucose-6-phosphate isomerase: pgi.

Formaldehyde assimilation, ribulose monophosphate pathway (module M00345, partly present):
Step 1: D-Ribulose 5-phosphate + Formaldehyde <=> D-arabino-Hex-3-ulose 6-phosphate. Reaction R05338. No gene is listed for this step.
Step 2: D-arabino-Hex-3-ulose 6-phosphate <=> D-Fructose 6-phosphate. Reaction R05339. No gene is listed for this step.
Step 3: D-Fructose 6-phosphate => D-Fructose 1,6-bisphosphate. ATP + D-Fructose 6-phosphate <=> ADP + D-Fructose 1,6-bisphosphate (R00756, EC 2.7.1.11). Catalysed by 6-phosphofructokinase 1: pfkA (CDCO157_4580); 6-phosphofructokinase 2: CDCO157_2263.
Step 4: D-Fructose 1,6-bisphosphate <=> D-Glyceraldehyde 3-phosphate. D-Fructose 1,6-bisphosphate <=> Glycerone phosphate + D-Glyceraldehyde 3-phosphate (R01068, EC 4.1.2.13). Catalysed by fructose-bisphosphate aldolase, class II: CDCO157_3547, CDCO157_4753; fructose-bisphosphate aldolase, class I: CDCO157_2677.

Further reactions:
* D-Ribose 5-phosphate <=> 5-Phospho-alpha-D-ribose 1-diphosphate. ATP + D-Ribose 5-phosphate <=> AMP + 5-Phospho-alpha-D-ribose 1-diphosphate (R01049, EC 2.7.6.1). Catalysed by ribose-phosphate pyrophosphokinase: CDCO157_1640.
* 2-Dehydro-3-deoxy-D-gluconate => 2-Dehydro-3-deoxy-6-phospho-D-gluconate. ATP + 2-Dehydro-3-deoxy-D-gluconate <=> ADP + 2-Dehydro-3-deoxy-6-phospho-D-gluconate (R01541, EC 2.7.1.45). Catalysed by 2-dehydro-3-deoxygluconokinase: CDCO157_4144.
* D-Fructose 1,6-bisphosphate => D-Fructose 6-phosphate. D-Fructose 1,6-bisphosphate + H2O <=> D-Fructose 6-phosphate + Orthophosphate (R00762, EC 3.1.3.11). Catalysed by fructose-1,6-bisphosphatase II: CDCO157_3557, glpX (CDCO157_4590); fructose-1,6-bisphosphatase I: CDCO157_4895.
* alpha-D-Glucose 6-phosphate <=> beta-D-Fructose 6-phosphate (R02740, EC 5.3.1.9). Catalysed by glucose-6-phosphate isomerase: pgi.
* D-Gluconic acid => 6-Phospho-D-gluconate. ATP + D-Gluconic acid <=> ADP + 6-Phospho-D-gluconate (R01737, EC 2.7.1.12). Catalysed by gluconokinase: gntK (CDCO157_4023).
* D-Gluconic acid <=> 2-Keto-D-gluconic acid. D-Gluconic acid + NADP+ <=> 2-Keto-D-gluconic acid + NADPH + H+ (R01739, EC 1.1.1.215). Catalysed by glyoxylate/hydroxypyruvate/2-ketogluconate reductase: CDCO157_4174.
* D-Ribose <=> D-Ribose 5-phosphate. ATP + D-Ribose <=> ADP + D-Ribose 5-phosphate (R01051, EC 2.7.1.15). Catalysed by ribokinase: CDCO157_4430.
* alpha-D-Ribose 1-phosphate <=> D-Ribose 5-phosphate (R01057, EC 5.4.2.2, 5.4.2.7). Catalysed by phosphoglucomutase: CDCO157_0699; phosphopentomutase: CDCO157_5026.
* 2-Deoxy-D-ribose 1-phosphate <=> 2-Deoxy-D-ribose 5-phosphate (R02749, EC 5.4.2.7). Catalysed by phosphopentomutase: CDCO157_5026.
* 2-Deoxy-D-ribose 5-phosphate <=> D-Glyceraldehyde 3-phosphate. 2-Deoxy-D-ribose 5-phosphate <=> D-Glyceraldehyde 3-phosphate + Acetaldehyde (R01066, EC 4.1.2.4). Catalysed by deoxyribose-phosphate aldolase: CDCO157_5024.
* Deoxyribose <=> 2-Deoxy-D-ribose 5-phosphate. 2-Deoxy-D-ribose 5-phosphate + ADP <=> Deoxyribose + ATP (R02750, EC 2.7.1.15). Catalysed by ribokinase: CDCO157_4430.
* D-Glucose => D-Glucono-1,5-lactone. D-Glucose + Ubiquinone <=> D-Glucono-1,5-lactone + Ubiquinol (R06620, EC 1.1.5.2). Catalysed by quinoprotein glucose dehydrogenase: CDCO157_0126.
* D-Ribose 1,5-bisphosphate => 5-Phospho-alpha-D-ribose 1-diphosphate. D-Ribose 1,5-bisphosphate + ATP <=> 5-Phospho-alpha-D-ribose 1-diphosphate + ADP (R06836, EC 2.7.4.23). Catalysed by ribose 1,5-bisphosphokinase: CDCO157_4762.

Other genes on the map:
* CDCO157_0008: transaldolase
* CDCO157_3091: transaldolase
* CDCO157_3538: ribose-5-phosphate isomerase

Modules complete in this genome:
* Glucuronate degradation, glucuronate => pyruvate + glyceraldehyde-3P (M00061)
* PRPP biosynthesis, ribose-5P => PRPP (M00005)
* Pentose phosphate pathway, oxidative phase, glucose-6P => ribulose-5P (M00006)
* Pentose phosphate pathway, non-oxidative phase, fructose-6P => ribose-5P (M00007)
* Entner-Doudoroff pathway, glucose-6P => glyceraldehyde-3P + pyruvate (M00008)
* Galacturonate degradation, bacteria, galacturonate => pyruvate + glyceraldehyde-3P (M00631)
